One subsystem of 1948480.0 (lanl/friendlyNets), a genome-scale metabolic model of Dehalococcoidia bacterium UBA2158: 10 reactions and 9 genes.
The model file names no subsystems; reactions are grouped by the subsystem or pathway that their identifiers have in BiGG, VMH, KEGG or MetaCyc, so a group may be only a fragment of its pathway.

- L-histidinol-phosphate + 2-Oxoglutarate <=> imidazole acetol-phosphate + L-Glutamate in the cytosol. 5-Amino-2-oxopentanoate:2-oxoglutarate aminotransferase (EC 2.6.1.9), encoded by MCZ7575867.1.
- ATP + PRPP => Phosphoribosyl-ATP + PPi + H+ in the cytosol. 1-(5-phospho-D-ribosyl)-ATP:diphosphate phospho-alpha-D-ribosyl-transferase (EC 2.4.2.17), encoded by MCZ7575871.1.
- H2O + Phosphoribosyl-ATP => Phosphoribosyl-AMP + PPi + 2 H+ in the cytosol. Phosphoribosyl-ATP pyrophosphohydrolase (EC 3.6.1.31), encoded by MCZ7575872.1.
- H2O + L-histidinol-phosphate => L-Histidinol + Phosphate in the cytosol. L-Histidinol-phosphate phosphohydrolase (EC 3.1.3.15), encoded by MCZ7575576.1.
- NAD + L-Histidinol <=> L-Histidinal + NADH + H+ in the cytosol. L-Histidinol:NAD+ oxidoreductase (EC 1.1.1.23), encoded by MCZ7575868.1.
- H2O + NAD + L-Histidinal => L-Histidine + NADH + 2 H+ in the cytosol. L-Histidinal:NAD+ oxidoreductase (EC 1.1.1.23), encoded by MCZ7575868.1.
- phosphoribosylformiminoaicar-phosphate + H+ <=> phosphoribulosylformimino-AICAR-phosphate in the cytosol. N-(5'-Phospho-D-ribosylformimino)-5-amino-1- (5''-phospho-D-ribosyl)-4-imidazolecarboxamide ketol-isomerase (EC 5.3.1.16), encoded by MCZ7578779.1.
- L-Glutamine + phosphoribulosylformimino-AICAR-phosphate => D-erythro-imidazol-glycerol-phosphate + L-Glutamate + 2 H+ + AICAR in the cytosol. Imidazole-glycerol-3-phosphate synthase (EC 2.4.2.-, 4.1.3.-, 4.3.2.10), encoded by MCZ7578780.1.
- D-erythro-imidazol-glycerol-phosphate => H2O + imidazole acetol-phosphate in the cytosol. D-erythro-1-(Imidazol-4-yl)glycerol 3-phosphate hydro-lyase (EC 4.2.1.19), encoded by MCZ7575866.1.
- Imidazole acetaldehyde + H2O + NAD => 4-Imidazoleacetate + NADH + 2 H+ in the cytosol. Imidazole acetaldehyde:NAD+ oxidoreductase (EC 1.2.1.3), encoded by MCZ7577340.1.

Genes: MCZ7575867.1, MCZ7575871.1, MCZ7575576.1, MCZ7575868.1, MCZ7578779.1, MCZ7578780.1, MCZ7577340.1, MCZ7575872.1, MCZ7575866.1

Subsystem: Histidine metabolism